GFM_TBhypometabat3765_SEED_model (celawson87/reverseEcology): Porphyrin and chlorophyll metabolism
Organism: an organism or community that the file does not name
5 reactions and 6 genes.
The model file names no subsystems; reactions are grouped by the subsystem or pathway that their identifiers have in BiGG, VMH, KEGG or MetaCyc, so a group may be only a fragment of its pathway.

1. 5-Aminolevulinate hydro-lyase(adding 5-aminolevulinate and, EC 4.2.1.24
   2 5-Aminolevulinate => H+ + 2 H2O + Porphobilinogen  (cytosol_0)
   Genes: kb|g.250091.CDS.1017

2. Porphobilinogen ammonia-lyase (polymerizing), EC 4.3.1.8
   H2O + 4 Porphobilinogen => 4 NH3 + Hydroxymethylbilane  (cytosol_0)
   Genes: kb|g.250091.CDS.1019

3. (S)-4-Amino-5-oxopentanoate 4,5-aminomutase, EC 5.4.3.8
   5-Aminolevulinate <=> L-Glutamate1-semialdehyde  (cytosol_0)
   Genes: kb|g.250091.CDS.1052 or kb|g.250091.CDS.1016

4. L-glutamate-semialdehyde: NADP+, EC 1.2.1.70
   H+ + L-Glutamyl-tRNA-Glu + NADPH <=> NADP + tRNA-Glu + L-Glutamate1-semialdehyde  (cytosol_0)
   Genes: kb|g.250091.CDS.1020

5. Coproporphyrinogen:oxygen oxidoreductase(decarboxylating), EC 1.3.3.3
   2 H+ + CoproporphyrinogenIII + O2 <=> 2 H2O + 2 CO2 + ProtoporphyrinogenIX  (cytosol_0)
   Genes: kb|g.250091.CDS.1123

Genes: kb|g.250091.CDS.1017, kb|g.250091.CDS.1052, kb|g.250091.CDS.1016, kb|g.250091.CDS.1019, kb|g.250091.CDS.1020, kb|g.250091.CDS.1123